One subsystem of Recon3D_copy (cdanielmachado/fluxbound), a genome-scale metabolic model of Homo sapiens: 9 reactions and 100 genes (part 67 of 92).
The model file names no subsystems; reactions are grouped by the subsystem or pathway that their identifiers have in BiGG, VMH, KEGG or MetaCyc, so a group may be only a fragment of its pathway.

(continued) ATP5PF and ATP5PO and ATP5MF) or (ATP5PD and ATP5MG and ATP5MGL and DMAC2L and NSF and ATP5F1A and ATP5F1B and ATP5F1C and ATP5F1D and ATP5F1E and ATP5PB and ATP5MC1 and ATP5ME and ATP5PF and ATP5PO and ATP5MF) or (ATP5PD and ATP5MG and ATP5MGL and DMAC2L and NSF and ATP5F1A and ATP5F1B and ATP5F1C and ATP5F1D and ATP5F1E and ATP5PB and ATP5MC1 and ATP5ME and ATP5PF and ATP5PO and ATP5MF) or (ATP5PD and ATP5MG and ATP5MGL and DMAC2L and NSF and ATP5F1A and ATP5F1B and ATP5F1C and ATP5F1D and ATP5F1E and ATP5PB and ATP5MC1 and ATP5ME and ATP5PF and ATP5PO and ATP5MF) or (ATP5PD and ATP5MG and ATP5MGL and DMAC2L and NSF and ATP5F1A and ATP5F1B and ATP5F1C and ATP5F1D and ATP5F1E and ATP5PB and ATP5MC1 and ATP5ME and ATP5PF and ATP5PO and ATP5MF) or (ATP5PD and ATP5MG and ATP5MGL and DMAC2L and NSF and ATP5F1A and ATP5F1B and ATP5F1C and ATP5F1D and ATP5F1E and ATP5PB and ATP5MC1 and ATP5ME and ATP5PF and ATP5PO and ATP5MF) or (ATP5PD and ATP5MG and ATP5MGL and DMAC2L and NSF and ATP5F1A and ATP5F1B and ATP5F1C and ATP5F1D and ATP5F1E and ATP5PB and ATP5MC1 and ATP5ME and ATP5PF and ATP5PO and ATP5MF) or (ATP5PD and ATP5MG and ATP5MGL and DMAC2L and NSF and ATP5F1A and ATP5F1B and ATP5F1C and ATP5F1D and ATP5F1E and ATP5PB and ATP5MC1 and ATP5ME and ATP5PF and ATP5PO and ATP5MF) or (ATP5PD and ATP5MG and ATP5MGL and DMAC2L and NSF and ATP5F1A and ATP5F1B and ATP5F1C and ATP5F1D and ATP5F1E and ATP5PB and ATP5MC1 and ATP5ME and ATP5PF and ATP5PO and ATP5MF) or (ATP5PD and ATP5MG and ATP5MGL and DMAC2L and NSF and ATP5F1A and ATP5F1B and ATP5F1C and ATP5F1D and ATP5F1E and ATP5PB and ATP5MC1 and ATP5ME and ATP5PF and ATP5PO and ATP5MF) or (ATP5PD and ATP5MG and ATP5MGL and DMAC2L and NSF and ATP5F1A and ATP5F1B and ATP5F1C and ATP5F1D and ATP5F1E and ATP5PB and ATP5MC1 and ATP5ME and ATP5PF and ATP5PO and ATP5MF) or (ATP5PD and ATP5MG and ATP5MGL and DMAC2L and NSF and ATP5F1A and ATP5F1B and ATP5F1C and ATP5F1D and ATP5F1E and ATP5PB and ATP5MC1 and ATP5ME and ATP5PF and ATP5PO and ATP5MF) or (ATP5PD and ATP5MG and ATP5MGL and DMAC2L and NSF and ATP5F1A and ATP5F1B and ATP5F1C and ATP5F1D and ATP5F1E and ATP5PB and ATP5MC1 and ATP5ME and ATP5PF and ATP5PO and ATP5MF) or (ATP5PD and ATP5MG and ATP5MGL and DMAC2L and NSF and ATP5F1A and ATP5F1B and ATP5F1C and ATP5F1D and ATP5F1E and ATP5PB and ATP5MC1 and ATP5ME and ATP5PF and ATP5PO and ATP5MF) or (ATP5PD and ATP5MG and ATP5MGL and DMAC2L and NSF and ATP5F1A and ATP5F1B and ATP5F1C and ATP5F1D and ATP5F1E and ATP5PB and ATP5MC1 and ATP5ME and ATP5PF and ATP5PO and ATP5MF) or (ATP5PD and ATP5MG and ATP5MGL and DMAC2L and NSF and ATP5F1A and ATP5F1B and ATP5F1C and ATP5F1D and ATP5F1E and ATP5PB and ATP5MC1 and ATP5ME and ATP5PF and ATP5PO and ATP5MF) or (ATP5PD and ATP5MG and ATP5MGL and DMAC2L and NSF and ATP5F1A and ATP5F1B and ATP5F1C and ATP5F1D and ATP5F1E and ATP5PB and ATP5MC1 and ATP5ME and ATP5PF and ATP5PO and ATP5MF) or (ATP5PD and ATP5MG and ATP5MGL and DMAC2L and NSF and ATP5F1A and ATP5F1B and ATP5F1C and ATP5F1D and ATP5F1E and ATP5PB and ATP5MC1 and ATP5ME and ATP5PF and ATP5PO and ATP5MF) or (ATP5PD and ATP5MG and ATP5MGL and DMAC2L and NSF and ATP5F1A and ATP5F1B and ATP5F1C and ATP5F1D and ATP5F1E and ATP5PB and ATP5MC2 and ATP5ME and ATP5PF and ATP5PO and ATP5MF) or (ATP5PD and ATP5MG and ATP5MGL and DMAC2L and NSF and ATP5F1A and ATP5F1B and ATP5F1C and ATP5F1D and ATP5F1E and ATP5PB and ATP5MC2 and ATP5ME and ATP5PF and ATP5PO and ATP5MF) or (ATP5PD and ATP5MG and ATP5MGL and DMAC2L and NSF and ATP5F1A and ATP5F1B and ATP5F1C and ATP5F1D and ATP5F1E and ATP5PB and ATP5MC2 and ATP5ME and ATP5PF and ATP5PO and ATP5MF) or (ATP5PD and ATP5MG and ATP5MGL and DMAC2L and NSF and ATP5F1A and ATP5F1B and ATP5F1C and ATP5F1D and ATP5F1E and ATP5PB and ATP5MC2 and ATP5ME and ATP5PF and ATP5PO and ATP5MF) or (ATP5PD and ATP5MG and ATP5MGL and DMAC2L and NSF and ATP5F1A and ATP5F1B and ATP5F1C and ATP5F1D and ATP5F1E and ATP5PB and ATP5MC2 and ATP5ME and ATP5PF and ATP5PO and ATP5MF) or (ATP5PD and ATP5MG and ATP5MGL and DMAC2L and NSF and ATP5F1A and ATP5F1B and ATP5F1C and ATP5F1D and ATP5F1E and ATP5PB and ATP5MC2 and ATP5ME and ATP5PF and ATP5PO and ATP5MF) or (ATP5PD and ATP5MG and ATP5MGL and DMAC2L and NSF and ATP5F1A and ATP5F1B and ATP5F1C and ATP5F1D and ATP5F1E and ATP5PB and ATP5MC2 and ATP5ME and ATP5PF and ATP5PO and ATP5MF) or (ATP5PD and ATP5MG and ATP5MGL and DMAC2L and NSF and ATP5F1A and ATP5F1B and ATP5F1C and ATP5F1D and ATP5F1E and ATP5PB and ATP5MC2 and ATP5ME and ATP5PF and ATP5PO and ATP5MF) or (ATP5PD and ATP5MG and ATP5MGL and DMAC2L and NSF and ATP5F1A and ATP5F1B and ATP5F1C and ATP5F1D and ATP5F1E and ATP5PB and ATP5MC2 and ATP5ME and ATP5PF and ATP5PO and ATP5MF) or (ATP5PD and ATP5MG and ATP5MGL and DMAC2L and NSF and ATP5F1A and ATP5F1B and ATP5F1C and ATP5F1D and ATP5F1E and ATP5PB and ATP5MC2 and ATP5ME and ATP5PF and ATP5PO and ATP5MF) or (ATP5PD and ATP5MG and ATP5MGL and DMAC2L and NSF and ATP5F1A and ATP5F1B and ATP5F1C and ATP5F1D and ATP5F1E and ATP5PB and ATP5MC2 and ATP5ME and ATP5PF and ATP5PO and ATP5MF) or (ATP5PD and ATP5MG and ATP5MGL and DMAC2L and NSF and ATP5F1A and ATP5F1B and ATP5F1C and ATP5F1D and ATP5F1E and ATP5PB and ATP5MC2 and ATP5ME and ATP5PF and ATP5PO and ATP5MF) or (ATP5PD and ATP5MG and ATP5MGL and DMAC2L and NSF and ATP5F1A and ATP5F1B and ATP5F1C and ATP5F1D and ATP5F1E and ATP5PB and ATP5MC2 and ATP5ME and ATP5PF and ATP5PO and ATP5MF) or (ATP5PD and ATP5MG and ATP5MGL and DMAC2L and NSF and ATP5F1A and ATP5F1B and ATP5F1C and ATP5F1D and ATP5F1E and ATP5PB and ATP5MC2 and ATP5ME and ATP5PF and ATP5PO and ATP5MF) or (ATP5PD and ATP5MG and ATP5MGL and DMAC2L and NSF and ATP5F1A and ATP5F1B and ATP5F1C and ATP5F1D and ATP5F1E and ATP5PB and ATP5MC2 and ATP5ME and ATP5PF and ATP5PO and ATP5MF) or (ATP5PD and ATP5MG and ATP5MGL and DMAC2L and NSF and ATP5F1A and ATP5F1B and ATP5F1C and ATP5F1D and ATP5F1E and ATP5PB and ATP5MC2 and ATP5ME and ATP5PF and ATP5PO and ATP5MF) or (ATP5PD and ATP5MG and ATP5MGL and DMAC2L and NSF and ATP5F1A and ATP5F1B and ATP5F1C and ATP5F1D and ATP5F1E and ATP5PB and ATP5MC2 and ATP5ME and ATP5PF and ATP5PO and ATP5MF) or (ATP5PD and ATP5MG and ATP5MGL and DMAC2L and NSF and ATP5F1A and ATP5F1B and ATP5F1C and ATP5F1D and ATP5F1E and ATP5PB and ATP5MC2 and ATP5ME and ATP5PF and ATP5PO and ATP5MF) or (ATP5PD and ATP5MG and ATP5MGL and DMAC2L and NSF and ATP5F1A and ATP5F1B and ATP5F1C and ATP5F1D and ATP5F1E and ATP5PB and ATP5MC2 and ATP5ME and ATP5PF and ATP5PO and ATP5MF) or (ATP5PD and ATP5MG and ATP5MGL and DMAC2L and NSF and ATP5F1A and ATP5F1B and ATP5F1C and ATP5F1D and ATP5F1E and ATP5PB and ATP5MC2 and ATP5ME and ATP5PF and ATP5PO and ATP5MF) or (ATP5PD and ATP5MG and ATP5MGL and DMAC2L and NSF and ATP5F1A and ATP5F1B and ATP5F1C and ATP5F1D and ATP5F1E and ATP5PB and ATP5MC2 and ATP5ME and ATP5PF and ATP5PO and ATP5MF) or (ATP5PD and ATP5MG and ATP5MGL and DMAC2L and NSF and ATP5F1A and ATP5F1B and ATP5F1C and ATP5F1D and ATP5F1E and ATP5PB and ATP5MC2 and ATP5ME and ATP5PF and ATP5PO and ATP5MF) or (ATP5PD and ATP5MG and ATP5MGL and DMAC2L and NSF and ATP5F1A and ATP5F1B and ATP5F1C and ATP5F1D and ATP5F1E and ATP5PB and ATP5MC2 and ATP5ME and ATP5PF and ATP5PO and ATP5MF) or (ATP5PD and ATP5MG and ATP5MGL and DMAC2L and NSF and ATP5F1A and ATP5F1B and ATP5F1C and ATP5F1D and ATP5F1E and ATP5PB and ATP5MC2 and ATP5ME and ATP5PF and ATP5PO and ATP5MF) or (ATP5PD and ATP5MG and ATP5MGL and DMAC2L and NSF and ATP5F1A and ATP5F1B and ATP5F1C and ATP5F1D and ATP5F1E and ATP5PB and ATP5MC2 and ATP5ME and ATP5PF and ATP5PO and ATP5MF) or (ATP5PD and ATP5MG and ATP5MGL and DMAC2L and NSF and ATP5F1A and ATP5F1B and ATP5F1C and ATP5F1D and ATP5F1E and ATP5PB and ATP5MC2 and ATP5ME and ATP5PF and ATP5PO and ATP5MF) or (ATP5PD and ATP5MG and ATP5MGL and DMAC2L and NSF and ATP5F1A and ATP5F1B and ATP5F1C and ATP5F1D and ATP5F1E and ATP5PB and ATP5MC2 and ATP5ME and ATP5PF and ATP5PO and ATP5MF) or (ATP5PD and ATP5MG and ATP5MGL and DMAC2L and NSF and ATP5F1A and ATP5F1B and ATP5F1C and ATP5F1D and ATP5F1E and ATP5PB and ATP5MC2 and ATP5ME and ATP5PF and ATP5PO and ATP5MF) or (ATP5PD and ATP5MG and ATP5MGL and DMAC2L and NSF and ATP5F1A and ATP5F1B and ATP5F1C and ATP5F1D and ATP5F1E and ATP5PB and ATP5MC2 and ATP5ME and ATP5PF and ATP5PO and ATP5MF) or (ATP5PD and ATP5MG and ATP5MGL and DMAC2L and NSF and ATP5F1A and ATP5F1B and ATP5F1C and ATP5F1D and ATP5F1E and ATP5PB and ATP5MC2 and ATP5ME and ATP5PF and ATP5PO and ATP5MF) or (ATP5PD and ATP5MG and ATP5MGL and DMAC2L and NSF and ATP5F1A and ATP5F1B and ATP5F1C and ATP5F1D and ATP5F1E and ATP5PB and ATP5MC3 and ATP5ME and ATP5PF and ATP5PO and ATP5MF) or (ATP5PD and ATP5MG and ATP5MGL and DMAC2L and NSF and ATP5F1A and ATP5F1B and ATP5F1C and ATP5F1D and ATP5F1E and ATP5PB and ATP5MC3 and ATP5ME and ATP5PF and ATP5PO and ATP5MF) or (ATP5PD and ATP5MG and ATP5MGL and DMAC2L and NSF and ATP5F1A and ATP5F1B and ATP5F1C and ATP5F1D and ATP5F1E and ATP5PB and ATP5MC3 and ATP5ME and ATP5PF and ATP5PO and ATP5MF) or (ATP5PD and ATP5MG and ATP5MGL and DMAC2L and NSF and ATP5F1A and ATP5F1B and ATP5F1C and ATP5F1D and ATP5F1E and ATP5PB and ATP5MC3 and ATP5ME and ATP5PF and ATP5PO and ATP5MF) or (ATP5PD and ATP5MG and ATP5MGL and DMAC2L and NSF and ATP5F1A and ATP5F1B and ATP5F1C and ATP5F1D and ATP5F1E and ATP5PB and ATP5MC3 and ATP5ME and ATP5PF and ATP5PO and ATP5MF) or (ATP5PD and ATP5MG and ATP5MGL and DMAC2L and NSF and ATP5F1A and ATP5F1B and ATP5F1C and ATP5F1D and ATP5F1E and ATP5PB and ATP5MC3 and ATP5ME and ATP5PF and ATP5PO and ATP5MF) or (ATP5PD and ATP5MG and ATP5MGL and DMAC2L and NSF and ATP5F1A and ATP5F1B and ATP5F1C and ATP5F1D and ATP5F1E and ATP5PB and ATP5MC3 and ATP5ME and ATP5PF and ATP5PO and ATP5MF) or (ATP5PD and ATP5MG and ATP5MGL and DMAC2L and NSF and ATP5F1A and ATP5F1B and ATP5F1C and ATP5F1D and ATP5F1E and ATP5PB and ATP5MC3 and ATP5ME and ATP5PF and ATP5PO and ATP5MF) or (ATP5PD and ATP5MG and ATP5MGL and DMAC2L and NSF and ATP5F1A and ATP5F1B and ATP5F1C and ATP5F1D and ATP5F1E and ATP5PB and ATP5MC3 and ATP5ME and ATP5PF and ATP5PO and ATP5MF) or (ATP5PD and ATP5MG and ATP5MGL and DMAC2L and NSF and ATP5F1A and ATP5F1B and ATP5F1C and ATP5F1D and ATP5F1E and ATP5PB and ATP5MC3 and ATP5ME and ATP5PF and ATP5PO and ATP5MF) or (ATP5PD and ATP5MG and ATP5MGL and DMAC2L and NSF and ATP5F1A and ATP5F1B and ATP5F1C and ATP5F1D and ATP5F1E and ATP5PB and ATP5MC3 and ATP5ME and ATP5PF and ATP5PO and ATP5MF) or (ATP5PD and ATP5MG and ATP5MGL and DMAC2L and NSF and ATP5F1A and ATP5F1B and ATP5F1C and ATP5F1D and ATP5F1E and ATP5PB and ATP5MC3 and ATP5ME and ATP5PF and ATP5PO and ATP5MF) or (ATP5PD and ATP5MG and ATP5MGL and DMAC2L and NSF and ATP5F1A and ATP5F1B and ATP5F1C and ATP5F1D and ATP5F1E and ATP5PB and ATP5MC3 and ATP5ME and ATP5PF and ATP5PO and ATP5MF) or (ATP5PD and ATP5MG and ATP5MGL and DMAC2L and NSF and ATP5F1A and ATP5F1B and ATP5F1C and ATP5F1D and ATP5F1E and ATP5PB and ATP5MC3 and ATP5ME and ATP5PF and ATP5PO and ATP5MF) or (ATP5PD and ATP5MG and ATP5MGL and DMAC2L and NSF and ATP5F1A and ATP5F1B and ATP5F1C and ATP5F1D and ATP5F1E and ATP5PB and ATP5MC3 and ATP5ME and ATP5PF and ATP5PO and ATP5MF) or (ATP5PD and ATP5MG and ATP5MGL and DMAC2L and NSF and ATP5F1A and ATP5F1B and ATP5F1C and ATP5F1D and ATP5F1E and ATP5PB and ATP5MC3 and ATP5ME and ATP5PF and ATP5PO and ATP5MF) or (ATP5PD and ATP5MG and ATP5MGL and DMAC2L and NSF and ATP5F1A and ATP5F1B and ATP5F1C and ATP5F1D and ATP5F1E and ATP5PB and ATP5MC3 and ATP5ME and ATP5PF and ATP5PO and ATP5MF) or (ATP5PD and ATP5MG and ATP5MGL and DMAC2L and NSF and ATP5F1A and ATP5F1B and ATP5F1C and ATP5F1D and ATP5F1E and ATP5PB and ATP5MC3 and ATP5ME and ATP5PF and ATP5PO and ATP5MF) or (ATP5PD and ATP5MG and ATP5MGL and DMAC2L and NSF and ATP5F1A and ATP5F1B and ATP5F1C and ATP5F1D and ATP5F1E and ATP5PB and ATP5MC3 and ATP5ME and ATP5PF and ATP5PO and ATP5MF) or (ATP5PD and ATP5MG and ATP5MGL and DMAC2L and NSF and ATP5F1A and ATP5F1B and ATP5F1C and ATP5F1D and ATP5F1E and ATP5PB and ATP5MC3 and ATP5ME and ATP5PF and ATP5PO and ATP5MF) or (ATP5PD and ATP5MG and ATP5MGL and DMAC2L and NSF and ATP5F1A and ATP5F1B and ATP5F1C and ATP5F1D and ATP5F1E and ATP5PB and ATP5MC3 and ATP5ME and ATP5PF and ATP5PO and ATP5MF) or (ATP5PD and ATP5MG and ATP5MGL and DMAC2L and NSF and ATP5F1A and ATP5F1B and ATP5F1C and ATP5F1D and ATP5F1E and ATP5PB and ATP5MC3 and ATP5ME and ATP5PF and ATP5PO and ATP5MF) or (ATP5PD and ATP5MG and ATP5MGL and DMAC2L and NSF and ATP5F1A and ATP5F1B and ATP5F1C and ATP5F1D and ATP5F1E and ATP5PB and ATP5MC3 and ATP5ME and ATP5PF and ATP5PO and ATP5MF) or (ATP5PD and ATP5MG and ATP5MGL and DMAC2L and NSF and ATP5F1A and ATP5F1B and ATP5F1C and ATP5F1D and ATP5F1E and ATP5PB and ATP5MC3 and ATP5ME and ATP5PF and ATP5PO and ATP5MF) or (ATP5PD and ATP5MG and ATP5MGL and DMAC2L and NSF and ATP5F1A and ATP5F1B and ATP5F1C and ATP5F1D and ATP5F1E and ATP5PB and ATP5MC3 and ATP5ME and ATP5PF and ATP5PO and ATP5MF) or (ATP5PD and ATP5MG and ATP5MGL and DMAC2L and NSF and ATP5F1A and ATP5F1B and ATP5F1C and ATP5F1D and ATP5F1E and ATP5PB and ATP5MC3 and ATP5ME and ATP5PF and ATP5PO and ATP5MF) or (ATP5PD and ATP5MG and ATP5MGL and DMAC2L and NSF and ATP5F1A and ATP5F1B and ATP5F1C and ATP5F1D and ATP5F1E and ATP5PB and ATP5MC3 and ATP5ME and ATP5PF and ATP5PO and ATP5MF) or (ATP5PD and ATP5MG and ATP5MGL and DMAC2L and NSF and ATP5F1A and ATP5F1B and ATP5F1C and ATP5F1D and ATP5F1E and ATP5PB and ATP5MC3 and ATP5ME and ATP5PF and ATP5PO and ATP5MF) or (ATP5PD and ATP5MG and ATP5MGL and DMAC2L and NSF and ATP5F1A and ATP5F1B and ATP5F1C and ATP5F1D and ATP5F1E and ATP5PB and ATP5MC3 and ATP5ME and ATP5PF and ATP5PO and ATP5MF) or (ATP5PD and ATP5MG and ATP5MGL and DMAC2L and NSF and ATP5F1A and ATP5F1B and ATP5F1C and ATP5F1D and ATP5F1E and ATP5PB and ATP5MC3 and ATP5ME and ATP5PF and ATP5PO and ATP5MF) or (ATP5PD and ATP5MG and ATP5MGL and DMAC2L and NSF and ATP5F1A and ATP5F1B and ATP5F1C and ATP5F1D and ATP5F1E and ATP5PB and ATP5MC3 and ATP5ME and ATP5PF and ATP5PO and ATP5MF) or (ATP5PD and ATP5MG and ATP5MGL and DMAC2L and NSF and ATP5F1A and ATP5F1B and ATP5F1C and ATP5F1D and ATP5F1E and ATP5PB and ATP5MC3 and ATP5ME and ATP5PF and ATP5PO and ATP5MF) or (ATP5PD and ATP5MG and ATP5MGL and DMAC2L and NSF and ATP5F1A and ATP5F1B and ATP5F1C and ATP5F1D and ATP5F1E and ATP5PB and ATP5MC3 and ATP5ME and ATP5PF and ATP5PO and ATP5MF) or (ATP5PD and ATP5MG and ATP5MGL and DMAC2L and NSF and ATP5F1A and ATP5F1B and ATP5F1C and ATP5F1D and ATP5F1E and ATP5PB and ATP5MC3 and ATP5ME and ATP5PF and ATP5PO and ATP5MF) or (ATP5PD and ATP5MG and ATP5MGL and DMAC2L and NSF and ATP5F1A and ATP5F1B and ATP5F1C and ATP5F1D and ATP5F1E and ATP5PB and ATP5MC3 and ATP5ME and ATP5PF and ATP5PO and ATP5MF) or (ATP5PD and ATP5MG and ATP5MGL and DMAC2L and NSF and ATP5F1A and ATP5F1B and ATP5F1C and ATP5F1D and ATP5F1E and ATP5PB and ATP5MC3 and ATP5ME and ATP5PF and ATP5PO and ATP5MF) or (ATP5PD and ATP5MG and ATP5MGL and DMAC2L and NSF and ATP5F1A and ATP5F1B and ATP5F1C and ATP5F1D and ATP5F1E and ATP5PB and ATP5MC3 and ATP5ME and ATP5PF and ATP5PO and ATP5MF) or (ATP5PD and ATP5MG and ATP5MGL and DMAC2L and NSF and ATP5F1A and ATP5F1B and ATP5F1C and ATP5F1D and ATP5F1E and ATP5PB and ATP5MC3 and ATP5ME and ATP5PF and ATP5PO and ATP5MF) or (ATP5PD and ATP5MG and ATP5MGL and DMAC2L and NSF and ATP5F1A and ATP5F1B and ATP5F1C and ATP5F1D and ATP5F1E and ATP5PB and ATP5MC3 and ATP5ME and ATP5PF and ATP5PO and ATP5MF) or (ATP5PD and ATP5MG and ATP5MGL and DMAC2L and NSF and ATP5F1A and ATP5F1B and ATP5F1C and ATP5F1D and ATP5F1E and ATP5PB and ATP5MC3 and ATP5ME and ATP5PF and ATP5PO and ATP5MF) or (ATP5PD and ATP5MG and ATP5MGL and DMAC2L and NSF and ATP5F1A and ATP5F1B and ATP5F1C and ATP5F1D and ATP5F1E and ATP5PB and ATP5MC3 and ATP5ME and ATP5PF and ATP5PO and ATP5MF) or (ATP5PD and ATP5MG and ATP5MGL and DMAC2L and NSF and ATP5F1A and ATP5F1B and ATP5F1C and ATP5F1D and ATP5F1E and ATP5PB and ATP5MC3 and ATP5ME and ATP5PF and ATP5PO and ATP5MF) or (ATP5PD and ATP5MG and ATP5MGL and DMAC2L and NSF and ATP5F1A and ATP5F1B and ATP5F1C and ATP5F1D and ATP5F1E and ATP5PB and ATP5MC3 and ATP5ME and ATP5PF and ATP5PO and ATP5MF) or (ATP5PD and ATP5MG and ATP5MGL and DMAC2L and NSF and ATP5F1A and ATP5F1B and ATP5F1C and ATP5F1D and ATP5F1E and ATP5PB and ATP5MC3 and ATP5ME and ATP5PF and ATP5PO and ATP5MF) or (ATP5PD and ATP5MG and ATP5MGL and DMAC2L and NSF and ATP5F1A and ATP5F1B and ATP5F1C and ATP5F1D and ATP5F1E and ATP5PB and ATP5MC3 and ATP5ME and ATP5PF and ATP5PO and ATP5MF) or (ATP5PD and ATP5MG and ATP5MGL and DMAC2L and NSF and ATP5F1A and ATP5F1B and ATP5F1C and ATP5F1D and ATP5F1E and ATP5PB and ATP5MC1 and ATP5ME and ATP5PF and ATP5PO and ATP5MF) or (ATP5PD and ATP5MG and ATP5MGL and DMAC2L and NSF and ATP5F1A and ATP5F1B and ATP5F1C and ATP5F1D and ATP5F1E and ATP5PB and ATP5MC1 and ATP5ME and ATP5PF and ATP5PO and ATP5MF) or (ATP5PD and ATP5MG and ATP5MGL and DMAC2L and NSF and ATP5F1A and ATP5F1B and ATP5F1C and ATP5F1D and ATP5F1E and ATP5PB and ATP5MC1 and ATP5ME and ATP5PF and ATP5PO and ATP5MF) or (ATP5PD and ATP5MG and ATP5MGL and DMAC2L and NSF and ATP5F1A and ATP5F1B and ATP5F1C and ATP5F1D and ATP5F1E and ATP5PB and ATP5MC1 and ATP5ME and ATP5PF and ATP5PO and ATP5MF) or (ATP5PD and ATP5MG and ATP5MGL and DMAC2L and NSF and ATP5F1A and ATP5F1B and ATP5F1C and ATP5F1D and ATP5F1E and ATP5PB and ATP5MC1 and ATP5ME and ATP5PF and ATP5PO and ATP5MF) or (ATP5PD and ATP5MG and ATP5MGL and DMAC2L and NSF and ATP5F1A and ATP5F1B and ATP5F1C and ATP5F1D and ATP5F1E and ATP5PB and ATP5MC1 and ATP5ME and ATP5PF and ATP5PO and ATP5MF) or (ATP5PD and ATP5MG and ATP5MGL and DMAC2L and NSF and ATP5F1A and ATP5F1B and ATP5F1C and ATP5F1D and ATP5F1E and ATP5PB and ATP5MC1 and ATP5ME and ATP5PF and ATP5PO and ATP5MF) or (ATP5PD and ATP5MG and ATP5MGL and DMAC2L and NSF and ATP5F1A and ATP5F1B and ATP5F1C and ATP5F1D and ATP5F1E and ATP5PB and ATP5MC1 and ATP5ME and ATP5PF and ATP5PO and ATP5MF) or (ATP5PD and ATP5MG and ATP5MGL and DMAC2L and NSF and ATP5F1A and ATP5F1B and ATP5F1C and ATP5F1D and ATP5F1E and ATP5PB and ATP5MC1 and ATP5ME and ATP5PF and ATP5PO and ATP5MF) or (ATP5PD and ATP5MG and ATP5MGL and DMAC2L and NSF and ATP5F1A and ATP5F1B and ATP5F1C and ATP5F1D and ATP5F1E and ATP5PB and ATP5MC1 and ATP5ME and ATP5PF and ATP5PO and ATP5MF) or (ATP5PD and ATP5MG and ATP5MGL and DMAC2L and NSF and ATP5F1A and ATP5F1B and ATP5F1C and ATP5F1D and ATP5F1E and ATP5PB and ATP5MC1 and ATP5ME and ATP5PF and ATP5PO and ATP5MF) or (ATP5PD and ATP5MG and ATP5MGL and DMAC2L and NSF and ATP5F1A and ATP5F1B and ATP5F1C and ATP5F1D and ATP5F1E and ATP5PB and ATP5MC1 and ATP5ME and ATP5PF and ATP5PO and ATP5MF) or (ATP5PD and ATP5MG and ATP5MGL and DMAC2L and NSF and ATP5F1A and ATP5F1B and ATP5F1C and ATP5F1D and ATP5F1E and ATP5PB and ATP5MC1 and ATP5ME and ATP5PF and ATP5PO and ATP5MF) or (ATP5PD and ATP5MG and ATP5MGL and DMAC2L and NSF and ATP5F1A and ATP5F1B and ATP5F1C and ATP5F1D and ATP5F1E and ATP5PB and ATP5MC1 and ATP5ME and ATP5PF and ATP5PO and ATP5MF) or (ATP5PD and ATP5MG and ATP5MGL and DMAC2L and NSF and ATP5F1A and ATP5F1B and ATP5F1C and ATP5F1D and ATP5F1E and ATP5PB and ATP5MC1 and ATP5ME and ATP5PF and ATP5PO and ATP5MF) or (ATP5PD and ATP5MG and ATP5MGL and DMAC2L and NSF and ATP5F1A and ATP5F1B and ATP5F1C and ATP5F1D and ATP5F1E and ATP5PB and ATP5MC1 and ATP5ME and ATP5PF and ATP5PO and ATP5MF) or (ATP5PD and ATP5MG and ATP5MGL and DMAC2L and NSF and ATP5F1A and ATP5F1B and ATP5F1C and ATP5F1D and ATP5F1E and ATP5PB and ATP5MC1 and ATP5ME and ATP5PF and ATP5PO and ATP5MF) or (ATP5PD and ATP5MG and ATP5MGL and DMAC2L and NSF and ATP5F1A and ATP5F1B and ATP5F1C and ATP5F1D and ATP5F1E and ATP5PB and ATP5MC1 and ATP5ME and ATP5PF and ATP5PO and ATP5MF) or (ATP5PD and ATP5MG and ATP5MGL and DMAC2L and NSF and ATP5F1A and ATP5F1B and ATP5F1C and ATP5F1D and ATP5F1E and ATP5PB and ATP5MC1 and ATP5ME and ATP5PF and ATP5PO and ATP5MF) or (ATP5PD and ATP5MG and ATP5MGL and DMAC2L and NSF and ATP5F1A and ATP5F1B and ATP5F1C and ATP5F1D and ATP5F1E and ATP5PB and ATP5MC1 and ATP5ME and ATP5PF and ATP5PO and ATP5MF) or (ATP5PD and ATP5MG and ATP5MGL and DMAC2L and NSF and ATP5F1A and ATP5F1B and ATP5F1C and ATP5F1D and ATP5F1E and ATP5PB and ATP5MC1 and ATP5ME and ATP5PF and ATP5PO and ATP5MF) or (ATP5PD and ATP5MG and ATP5MGL and DMAC2L and NSF and ATP5F1A and ATP5F1B and ATP5F1C and ATP5F1D and ATP5F1E and ATP5PB and ATP5MC1 and ATP5ME and ATP5PF and ATP5PO and ATP5MF) or (ATP5PD and ATP5MG and ATP5MGL and DMAC2L and NSF and ATP5F1A and ATP5F1B and ATP5F1C and ATP5F1D and ATP5F1E and ATP5PB and ATP5MC1 and ATP5ME and ATP5PF and ATP5PO and ATP5MF) or (ATP5PD and ATP5MG and ATP5MGL and DMAC2L and NSF and ATP5F1A and ATP5F1B and ATP5F1C and ATP5F1D and ATP5F1E and ATP5PB and ATP5MC1 and ATP5ME and ATP5PF and ATP5PO and ATP5MF) or (ATP5PD and ATP5MG and ATP5MGL and DMAC2L and NSF and ATP5F1A and ATP5F1B and ATP5F1C and ATP5F1D and ATP5F1E and ATP5PB and ATP5MC1 and ATP5ME and ATP5PF and ATP5PO and ATP5MF) or (ATP5PD and ATP5MG and ATP5MGL and DMAC2L and NSF and ATP5F1A and ATP5F1B and ATP5F1C and ATP5F1D and ATP5F1E and ATP5PB and ATP5MC1 and ATP5ME and ATP5PF and ATP5PO and ATP5MF) or (ATP5PD and ATP5MG and ATP5MGL and DMAC2L and NSF and ATP5F1A and ATP5F1B and ATP5F1C and ATP5F1D and ATP5F1E and ATP5PB and ATP5MC1 and ATP5ME and ATP5PF and ATP5PO and ATP5MF) or (ATP5PD and ATP5MG and ATP5MGL and DMAC2L and NSF and ATP5F1A and ATP5F1B and ATP5F1C and ATP5F1D and ATP5F1E and ATP5PB and ATP5MC1 and ATP5ME and ATP5PF and ATP5PO and ATP5MF) or (ATP5PD and ATP5MG and ATP5MGL and DMAC2L and NSF and ATP5F1A and ATP5F1B and ATP5F1C and ATP5F1D and ATP5F1E and ATP5PB and ATP5MC1 and ATP5ME and ATP5PF and ATP5PO and ATP5MF) or (ATP5PD and ATP5MG and ATP5MGL and DMAC2L and NSF and ATP5F1A and ATP5F1B and ATP5F1C and ATP5F1D and ATP5F1E and ATP5PB and ATP5MC1 and ATP5ME and ATP5PF and ATP5PO and ATP5MF) or (ATP5PD and ATP5MG and ATP5MGL and DMAC2L and NSF and ATP5F1A and ATP5F1B and ATP5F1C and ATP5F1D and ATP5F1E and ATP5PB and ATP5MC2 and ATP5ME and ATP5PF and ATP5PO and ATP5MF) or (ATP5PD and ATP5MG and ATP5MGL and DMAC2L and NSF and ATP5F1A and ATP5F1B and ATP5F1C and ATP5F1D and ATP5F1E and ATP5PB and ATP5MC2 and ATP5ME and ATP5PF and ATP5PO and ATP5MF) or (ATP5PD and ATP5MG and ATP5MGL and DMAC2L and NSF and ATP5F1A and ATP5F1B and ATP5F1C and ATP5F1D and ATP5F1E and ATP5PB and ATP5MC2 and ATP5ME and ATP5PF and ATP5PO and ATP5MF) or (ATP5PD and ATP5MG and ATP5MGL and DMAC2L and NSF and ATP5F1A and ATP5F1B and ATP5F1C and ATP5F1D and ATP5F1E and ATP5PB and ATP5MC2 and ATP5ME and ATP5PF and ATP5PO and ATP5MF) or (ATP5PD and ATP5MG and ATP5MGL and DMAC2L and NSF and ATP5F1A and ATP5F1B and ATP5F1C and ATP5F1D and ATP5F1E and ATP5PB and ATP5MC2 and ATP5ME and ATP5PF and ATP5PO and ATP5MF) or (ATP5PD and ATP5MG and ATP5MGL and DMAC2L and NSF and ATP5F1A and ATP5F1B and ATP5F1C and ATP5F1D and ATP5F1E and ATP5PB and ATP5MC2 and ATP5ME and ATP5PF and ATP5PO and ATP5MF) or (ATP5PD and ATP5MG and ATP5MGL and DMAC2L and NSF and ATP5F1A and ATP5F1B and ATP5F1C and ATP5F1D and ATP5F1E and ATP5PB and ATP5MC2 and ATP5ME and ATP5PF and ATP5PO and ATP5MF) or (ATP5PD and ATP5MG and ATP5MGL and DMAC2L and NSF and ATP5F1A and ATP5F1B and ATP5F1C and ATP5F1D and ATP5F1E and ATP5PB and ATP5MC2 and ATP5ME and ATP5PF and ATP5PO and ATP5MF) or (ATP5PD and ATP5MG and ATP5MGL and DMAC2L and NSF and ATP5F1A and ATP5F1B and ATP5F1C and ATP5F1D and ATP5F1E and ATP5PB and ATP5MC2 and ATP5ME and ATP5PF and ATP5PO and ATP5MF) or (ATP5PD and ATP5MG and ATP5MGL and DMAC2L and NSF and ATP5F1A and ATP5F1B and ATP5F1C and ATP5F1D and ATP5F1E and ATP5PB and ATP5MC2 and ATP5ME and ATP5PF and ATP5PO and ATP5MF) or (ATP5PD and ATP5MG and ATP5MGL and DMAC2L and NSF and ATP5F1A and ATP5F1B and ATP5F1C and ATP5F1D and ATP5F1E and ATP5PB and ATP5MC2 and ATP5ME and ATP5PF and ATP5PO and ATP5MF) or (ATP5PD and ATP5MG and ATP5MGL and DMAC2L and NSF and ATP5F1A and ATP5F1B and ATP5F1C and ATP5F1D and ATP5F1E and ATP5PB and ATP5MC2 and ATP5ME and ATP5PF and ATP5PO and ATP5MF) or (ATP5PD and ATP5MG and ATP5MGL and DMAC2L and NSF and ATP5F1A and ATP5F1B and ATP5F1C and ATP5F1D and ATP5F1E and ATP5PB and ATP5MC2 and ATP5ME and ATP5PF and ATP5PO and ATP5MF) or (ATP5PD and ATP5MG and ATP5MGL and DMAC2L and NSF and ATP5F1A and ATP5F1B and ATP5F1C and ATP5F1D and ATP5F1E and ATP5PB and ATP5MC2 and ATP5ME and ATP5PF and ATP5PO and ATP5MF) or (ATP5PD and ATP5MG and ATP5MGL and DMAC2L and NSF and ATP5F1A and ATP5F1B and ATP5F1C and ATP5F1D and ATP5F1E and ATP5PB and ATP5MC2 and ATP5ME and ATP5PF and ATP5PO and ATP5MF) or (ATP5PD and ATP5MG and ATP5MGL and DMAC2L and NSF and ATP5F1A and ATP5F1B and ATP5F1C and ATP5F1D and ATP5F1E and ATP5PB and ATP5MC2 and ATP5ME and ATP5PF and ATP5PO and ATP5MF) or (ATP5PD and ATP5MG and ATP5MGL and DMAC2L and NSF and ATP5F1A and ATP5F1B and ATP5F1C and ATP5F1D and ATP5F1E and ATP5PB and ATP5MC2 and ATP5ME and ATP5PF and ATP5PO and ATP5MF) or (ATP5PD and ATP5MG and ATP5MGL and DMAC2L and NSF and ATP5F1A and ATP5F1B and ATP5F1C and ATP5F1D and ATP5F1E and ATP5PB and ATP5MC2 and ATP5ME and ATP5PF and ATP5PO and ATP5MF) or (ATP5PD and ATP5MG and ATP5MGL and DMAC2L and NSF and ATP5F1A and ATP5F1B and ATP5F1C and ATP5F1D and ATP5F1E and ATP5PB and ATP5MC2 and ATP5ME and ATP5PF and ATP5PO and ATP5MF) or (ATP5PD and ATP5MG and ATP5MGL and DMAC2L and NSF and ATP5F1A and ATP5F1B and ATP5F1C and ATP5F1D and ATP5F1E and ATP5PB and ATP5MC2 and ATP5ME and ATP5PF and ATP5PO and ATP5MF) or (ATP5PD and ATP5MG and ATP5MGL and DMAC2L and NSF and ATP5F1A and ATP5F1B and ATP5F1C and ATP5F1D and ATP5F1E and ATP5PB and ATP5MC2 and ATP5ME and ATP5PF and ATP5PO and ATP5MF) or (ATP5PD and ATP5MG and ATP5MGL and DMAC2L and NSF and ATP5F1A and ATP5F1B and ATP5F1C and ATP5F1D and ATP5F1E and ATP5PB and ATP5MC2 and ATP5ME and ATP5PF and ATP5PO and ATP5MF) or (ATP5PD and ATP5MG and ATP5MGL and DMAC2L and NSF and ATP5F1A and ATP5F1B and ATP5F1C and ATP5F1D and ATP5F1E and ATP5PB and ATP5MC2 and ATP5ME and ATP5PF and ATP5PO and ATP5MF) or (ATP5PD and ATP5MG and ATP5MGL and DMAC2L and NSF and ATP5F1A and ATP5F1B and ATP5F1C and ATP5F1D and ATP5F1E and ATP5PB and ATP5MC2 and ATP5ME and ATP5PF and ATP5PO and ATP5MF) or (ATP5PD and ATP5MG and ATP5MGL and DMAC2L and NSF and ATP5F1A and ATP5F1B and ATP5F1C and ATP5F1D and ATP5F1E and ATP5PB and ATP5MC2 and ATP5ME and ATP5PF and ATP5PO and ATP5MF) or (ATP5PD and ATP5MG and ATP5MGL and DMAC2L and NSF and ATP5F1A and ATP5F1B and ATP5F1C and ATP5F1D and ATP5F1E and ATP5PB and ATP5MC2 and ATP5ME and ATP5PF and ATP5PO and ATP5MF) or (ATP5PD and ATP5MG and ATP5MGL and DMAC2L and NSF and ATP5F1A and ATP5F1B and ATP5F1C and ATP5F1D and ATP5F1E and ATP5PB and ATP5MC2 and ATP5ME and ATP5PF and ATP5PO and ATP5MF) or (ATP5PD and ATP5MG and ATP5MGL and DMAC2L and NSF and ATP5F1A and ATP5F1B and ATP5F1C and ATP5F1D and ATP5F1E and ATP5PB and ATP5MC2 and ATP5ME and ATP5PF and ATP5PO and ATP5MF) or (ATP5PD and ATP5MG and ATP5MGL and DMAC2L and NSF and ATP5F1A and ATP5F1B and ATP5F1C and ATP5F1D and ATP5F1E and ATP5PB and ATP5MC2 and ATP5ME and ATP5PF and ATP5PO and ATP5MF) or (ATP5PD and ATP5MG and ATP5MGL and DMAC2L and NSF and ATP5F1A and ATP5F1B and ATP5F1C and ATP5F1D and ATP5F1E and ATP5PB and ATP5MC2 and ATP5ME and ATP5PF and ATP5PO and ATP5MF) or (ATP5PD and ATP5MG and ATP5MGL and DMAC2L and NSF and ATP5F1A and ATP5F1B and ATP5F1C and ATP5F1D and ATP5F1E and ATP5PB and ATP5MC3 and ATP5ME and ATP5PF and ATP5PO and ATP5MF) or (ATP5PD and ATP5MG and ATP5MGL and DMAC2L and NSF and ATP5F1A and ATP5F1B and ATP5F1C and ATP5F1D and ATP5F1E and ATP5PB and ATP5MC3 and ATP5ME and ATP5PF and ATP5PO and ATP5MF) or (ATP5PD and ATP5MG and ATP5MGL and DMAC2L and NSF and ATP5F1A and ATP5F1B and ATP5F1C and ATP5F1D and ATP5F1E and ATP5PB and ATP5MC3 and ATP5ME and ATP5PF and ATP5PO and ATP5MF) or (ATP5PD and ATP5MG and ATP5MGL and DMAC2L and NSF and ATP5F1A and ATP5F1B and ATP5F1C and ATP5F1D and ATP5F1E and ATP5PB and ATP5MC3 and ATP5ME and ATP5PF and ATP5PO and ATP5MF) or (ATP5PD and ATP5MG and ATP5MGL and DMAC2L and NSF and ATP5F1A and ATP5F1B and ATP5F1C and ATP5F1D and ATP5F1E and ATP5PB and ATP5MC3 and ATP5ME and ATP5PF and ATP5PO and ATP5MF) or (ATP5PD and ATP5MG and ATP5MGL and DMAC2L and NSF and ATP5F1A and ATP5F1B and ATP5F1C and ATP5F1D and ATP5F1E and ATP5PB and ATP5MC3 and ATP5ME and ATP5PF and ATP5PO and ATP5MF) or (ATP5PD and ATP5MG and ATP5MGL and DMAC2L and NSF and ATP5F1A and ATP5F1B and ATP5F1C and ATP5F1D and ATP5F1E and ATP5PB and ATP5MC3 and ATP5ME and ATP5PF and ATP5PO and ATP5MF) or (ATP5PD and ATP5MG and ATP5MGL and DMAC2L and NSF and ATP5F1A and ATP5F1B and ATP5F1C and ATP5F1D and ATP5F1E and ATP5PB and ATP5MC3 and ATP5ME and ATP5PF and ATP5PO and ATP5MF) or (ATP5PD and ATP5MG and ATP5MGL and DMAC2L and NSF and ATP5F1A and ATP5F1B and ATP5F1C and ATP5F1D and ATP5F1E and ATP5PB and ATP5MC3 and ATP5ME and ATP5PF and ATP5PO and ATP5MF) or (ATP5PD and ATP5MG and ATP5MGL and DMAC2L and NSF and ATP5F1A and ATP5F1B and ATP5F1C and ATP5F1D and ATP5F1E and ATP5PB and ATP5MC3 and ATP5ME and ATP5PF and ATP5PO and ATP5MF) or (ATP5PD and ATP5MG and ATP5MGL and DMAC2L and NSF and ATP5F1A and ATP5F1B and ATP5F1C and ATP5F1D and ATP5F1E and ATP5PB and ATP5MC3 and ATP5ME and ATP5PF and ATP5PO and ATP5MF) or (ATP5PD and ATP5MG and ATP5MGL and DMAC2L and NSF and ATP5F1A and ATP5F1B and ATP5F1C and ATP5F1D and ATP5F1E and ATP5PB and ATP5MC3 and ATP5ME and ATP5PF and ATP5PO and ATP5MF) or (ATP5PD and ATP5MG and ATP5MGL and DMAC2L and NSF and ATP5F1A and ATP5F1B and ATP5F1C and ATP5F1D and ATP5F1E and ATP5PB and ATP5MC3 and ATP5ME and ATP5PF and ATP5PO and ATP5MF) or (ATP5PD and ATP5MG and ATP5MGL and DMAC2L and NSF and ATP5F1A and ATP5F1B and ATP5F1C and

Subsystem: Oxidative Phosphorylation